Thiamine metabolism in Staphylococcus aureus subsp aureus C160
Subsystem of AGORA2 Staphylococcus aureus subsp aureus C160, a genome-scale metabolic model of Staphylococcus aureus subsp aureus C160, version 2.01. It holds 12 reactions and 9 genes.

- 5-amino-1-(5-phospho-D-ribosyl)imidazole + H2O => 4-Amino-5-hydroxymethyl-2-methylpyrimidine + glycolaldehyde + 0.5 O2 + phosphate in the cytosol. 4-amino-5-hydroxymethyl-2-methylpyrimidine synthetase, no gene assigned. MetaNetX MNXR80464.
- 4-Amino-5-hydroxymethyl-2-methylpyrimidine + ATP => 4-Amino-2-methyl-5-phosphomethylpyrimidine + ADP + H+ in the cytosol. hydroxymethylpyrimidine kinase (ATP) (EC 2.7.1.49), encoded by SFAG_RS18575. MetaNetX MNXR2985.
- 4-Amino-2-methyl-5-phosphomethylpyrimidine + ATP => 2-Methyl-4-amino-5-hydroxymethylpyrimidine diphosphate + ADP in the cytosol. phosphomethylpyrimidine kinase (EC 2.7.4.7), encoded by 585150.3.2718_18.peg. MetaNetX MNXR69768.
- 2-Methyl-4-amino-5-hydroxymethylpyrimidine diphosphate + 4-Methyl-5-(2-phosphoethyl)-thiazole + H+ => Diphosphate + Thiamin monophosphate in the cytosol. thiamine-phosphate diphosphorylase (EC 2.5.1.3), encoded by SFAG_RS18565. MetaNetX MNXR55960.
- H2O + Thiamin monophosphate => phosphate + Thiamin in the cytosol. Thiamin Phosphatase (EC 3.1.3.1, 3.1.3.100, 3.1.3.2), no gene assigned. KEGG R02135; MetaNetX MNXR104823.
- ATP + Thiamin => AMP + H+ + Thiamine diphosphate in the cytosol. Thiamin Pyrophosphokinase (Ec 2.7.6.2), encoded by SFAG_RS13805. KEGG R00619; MetaNetX MNXR104886.
- H2O + Thiamin => 4-Amino-5-hydroxymethyl-2-methylpyrimidine + 4-Methyl-5-(2-hydroxyethyl)-thiazole + H+ in the cytosol. thiaminase (EC 3.5.99.2), encoded by SFAG_RS18580. MetaNetX MNXR5106.
- 4-Methyl-5-(2-hydroxyethyl)-thiazole + ATP => 4-Methyl-5-(2-phosphoethyl)-thiazole + ADP + H+ in the cytosol. hydroxyethylthiazole kinase (EC 2.7.1.50), encoded by SFAG_RS18570. MetaNetX MNXR2946.
- 2-Methyl-4-amino-5-hydroxymethylpyrimidine diphosphate + 4-Methyl-5-[2-(phosphonooxy)ethyl]-1,3-thiazole-2-carboxylate + 2 H+ <=> CO2 + Diphosphate + Thiamin monophosphate in the cytosol. Thiamine-phosphate diphosphorylase, encoded by 585150.3.2716_5.peg.
- 5-amino-1-(5-phospho-D-ribosyl)imidazole + H2O + NAD+ => 4-Amino-2-methyl-5-phosphomethylpyrimidine + 2 Formate + 3 H+ + NADH in the cytosol. 4-amino-2-methyl-5-phosphomethylpyrimidine synthetase, no gene assigned. MetaNetX MNXR68362.
- Adenylyl-[ThiS protein] + S-sulfanylcysteine-[IscS protein] + NADPH <=> AMP + HS-[IscS protein] + NADP+ + Thiocarboxy-[ThiS protein] in the cytosol. tRNA uracil 4-sulfurtransferase, encoded by 585150.3.1969_21.peg.
- ATP + L-cysteine + 1-deoxy-D-xylulose 5-phosphate + L-tyrosine => 4-Hydroxy-benzyl alcohol + 4-Methyl-5-(2-phosphoethyl)-thiazole + L-alanine + AMP + CO2 + H2O + H+ + Diphosphate in the cytosol. thiazole phosphate synthesis, encoded by unknown genes and SFAG_RS15840 and unknown gene. MetaNetX MNXR69971.